Tryptophan metabolism in Prevotella baroniae F0067
Subsystem of AGORA2 Prevotella baroniae F0067, a genome-scale metabolic model of Prevotella baroniae F0067, version 2.01. It holds 8 reactions and 7 genes.
Reactions are grouped by the subsystem they have in other AGORA2 strains.

reaction | equation | compartment | EC | gene rule | PMID
anthranilate synthase | chorismate + L-glutamine → anthranilate + L-glutamate + H+ + Pyruvate | cytoplasm | 4.1.3.27 | HMPREF9135_RS10495 and HMPREF9135_RS10500 | -
anthranilate phosphoribosyltransferase | anthranilate + 5-Phospho-alpha-D-ribose 1-diphosphate → Diphosphate + N-(5-Phospho-D-ribosyl)anthranilate | cytoplasm | 2.4.2.18 | HMPREF9135_RS10470 | -
phosphoribosylanthranilate isomerase | N-(5-Phospho-D-ribosyl)anthranilate ⇌ 1-(2-Carboxyphenylamino)-1-deoxy-D-ribulose 5-phosphate | cytoplasm | 5.3.1.24 | HMPREF9135_RS10480 | -
indole-3-glycerol-phosphate synthase | 1-(2-Carboxyphenylamino)-1-deoxy-D-ribulose 5-phosphate + H+ → C-(3-Indolyl)-glycerol 3-phosphate + CO2 + H2O | cytoplasm | 4.1.1.48 | HMPREF9135_RS10475 | -
tryptophan synthase (indoleglycerol phosphate) | C-(3-Indolyl)-glycerol 3-phosphate + L-serine → Glyceraldehyde 3-phosphate + H2O + L-tryptophan | cytoplasm | 4.2.1.20 | HMPREF9135_RS10490 and HMPREF9135_RS10485 | -
(1S,2R)-1-C-(indol-3-yl)glycerol 3-phosphate | C-(3-Indolyl)-glycerol 3-phosphate ⇌ Glyceraldehyde 3-phosphate + Indole | cytoplasm | 4.2.1.20 | HMPREF9135_RS10485 and HMPREF9135_RS10490 | -
tryptophan synthase (indole) | Indole + L-serine → H2O + L-tryptophan | cytoplasm | 4.2.1.122, 4.2.1.20 | HMPREF9135_RS10490 and HMPREF9135_RS10485 | -
anthranilate synthase 2 | chorismate + Ammonium → anthranilate + H2O + H+ + Pyruvate | cytoplasm | 4.1.3.27 | HMPREF9135_RS10500 and HMPREF9135_RS10495 | -